Reactions with no subsystem in an organism or community that the file does not name
Subsystem of SRR9222392.asm1 (Gibbons-Lab/2021_microbiome_course_data), a genome-scale metabolic model of an organism or community that the file does not name. It holds 35 reactions and 24 genes.

- NADH + Phenylacetaldehyde ⇌ NAD+ + Phenylethyl alcohol in the cytosol. Aryl alcohol dehydrogenase, no gene assigned.
- N6 Acetyl LL 2 6 diaminoheptanedioate + H2O + H+ → LL-2,6-Diaminoheptanedioate + Acetate in the cytosol. Acetyl diaminopimelate deacetylase, encoded by k79_403_122.
- O Acetyl L homoserine + L-Cysteine ⇌ Acetate + L-Cystathionine + H+ in the cytosol. Metb1 (rev), no gene assigned.
- 3'-Phosphoadenylylselenate + Reduced thioredoxin → 2 H+ + Adenosine 3',5'-bisphosphate + Selenite + Oxidized thioredoxin in the cytosol. Phosphoadenylyl selenate reductase  thioredoxin, encoded by k79_611_102 or k79_755_9.
- 5-amino-1-(5-phospho-D-ribosyl)imidazole + ATP + CO2 + H2O → 5-Carboxyamino-1-(5-phospho-D-ribosyl)imidazole + ADP + 2 H+ + Phosphate in the cytosol. Phosphoribosylaminoimidazole carboxylase, encoded by k79_884_77.
- 5-Carboxyamino-1-(5-phospho-D-ribosyl)imidazole → 5-amino-1-(5-phospho-D-ribosyl)imidazole-4-carboxylate in the cytosol. Phosphoribosylaminoimidazole carboxymutase, encoded by k79_884_76.
- ATP + Ammonia + UTP → ADP + CTP + H+ + Phosphate in the cytosol. CTP synthase (NH3), encoded by k79_100_1.
- 0.000223 10-Formyltetrahydrofolate + 0.513689 L-Alanine + 0.000223 S-Adenosyl-L-methionine + 0.295792 L-Arginine + 0.241055 L-Asparagine + 0.241055 L-Aspartate + 54.1248 ATP + 0.005205 Calcium + 0.005205 Chloride + 0.000576 CoA + 0.0001 Co2+ + 0.133508 CTP + 0.000709 Copper + 0.09158 L-Cysteine + 0.026166 DATP + 0.027017 DCTP + 0.027017 DGTP + 0.026166 DTTP + 0.000223 FAD + 0.006715 Fe2+ + 0.007808 Iron (Fe3+) + 0.26316 L-Glutamine + 0.26316 L-Glutamate + 0.612638 Glycine + 0.215096 GTP + 48.6015 H2O + 0.094738 L-Histidine + 0.290529 L-Isoleucine + 0.195193 Potassium + 0.450531 L-Leucine + 0.343161 L-Lysine + 0.153686 L-Methionine + 0.008675 Magnesium + 0.000223 5,10-Methylenetetrahydrofolate + 0.000691 Manganese + 0.0001 Menaquinol 8 + 0.001831 NAD+ + 0.000447 NADP+ + 0.185265 L-Phenylalanine + 0.221055 L-Proline + 0.000223 Pyridoxal 5'-phosphate + 0.000223 Riboflavin C17H20N4O6 + 0.215792 L-Serine + 0.004338 Sulfate + 0.000223 5,6,7,8-Tetrahydrofolate + 0.000223 Thiamine diphosphate + 0.253687 L-Threonine + 0.056843 L-Tryptophan + 0.137896 L-Tyrosine + 0.1 Undecaprenyl-diphospho-N-acetylmuramoyl-(N-acetylglucosamine)-L-ala-D-glu-meso-2,6-diaminopimeloyl-D-ala-D-ala + 0.144104 UTP + 0.423162 L-Valine + 0.000341 Zinc → 53.95 ADP + 53.95 H+ + 53.9457 Phosphate + 0.773903 Diphosphate in the cytosol. Biomass reaction, no gene assigned.
- 1,4-Dihydroxy-2-naphthoate + NAD+ + All-trans-Octaprenyl diphosphate → 2-Demethylmenaquinone 8 + CO2 + NADH + Diphosphate in the cytosol. 1 4 dihydroxy 2 naphthoate octaprenyltransferase, no gene assigned.
- N2-Formyl-N1-(5-phospho-D-ribosyl)glycinamide + 2 H+ + 5,6,7,8-Tetrahydrofolate → N1-(5-Phospho-D-ribosyl)glycinamide + H2O + 5,10-Methenyltetrahydrofolate in the cytosol. FGFT, encoded by k79_884_82.
- Fumarate + H+ + NADH → NAD+ + Succinate in the cytosol. Fumarate reductase NADH, encoded by k79_868_61.
- D-Galactose ⇌ Alpha D galactose in the cytosol. Aldose 1 epimerase, no gene assigned.
- Alpha D galactose + ATP → ADP + Alpha-D-Galactose 1-phosphate + H+ in the cytosol. Galactokinase, encoded by k79_339_50.
- ATP + L-Glutamate + Ammonia → ADP + L-Glutamine + Phosphate in the cytosol. Glutamine synthetase, encoded by k79_403_100.
- ATP + L-Glutamate + TRNA (Glu) → AMP + L-Glutamyl-tRNA(Glu) + Diphosphate in the cytosol. Glutamyl tRNA synthetase, encoded by k79_842_10.
- Glutaredoxin (oxidized) + 2 Reduced glutathione → Glutaredoxin (reduced) + Oxidized glutathione in the cytosol. Glutaredoxin reductase (EC 1.8.4.2), no gene assigned. MetaNetX MNXR100431.
- H+ + Bicarbonate ⇌ Carbonic acid in the cytosol. Carboxylic acid dissociation, spontaneous (no gene). MetaNetX MNXR138494.
- H2O + 4 Porphobilinogen → 4 H+ + Hydroxymethylbilane + 4 Ammonia in the cytosol. Hydroxymethylbilane synthase, encoded by k79_352_62.
- 2-C-methyl-D-erythritol 2,4-cyclodiphosphate + 2 Reduced ferredoxin + H+ → 2 Oxidized ferredoxin + 1-hydroxy-2-methyl-2-(E)-butenyl 4-diphosphate + H2O in the cytosol. 2C-methyl-D-erythritol 2,4 cyclodiphosphate dehydratase (FRDX), encoded by k79_697_59.
- Hydrogen peroxide + H+ + NADH → 2 H2O + NAD+ in the cytosol. NADH peroxidase (EC 1.11.1.1), encoded by k79_271_1 or (k79_152_16 and k79_174_1). Rhea 18509, 18510; KEGG R00090; MetaNetX MNXR101879.
- 6 Reduced ferredoxin + 7 H+ + Nitrite → 6 Oxidized ferredoxin + 2 H2O + Ammonia in the cytosol. Ferredoxin-Nitrite Reductase, encoded by k79_868_67.
- H+ + NADH + O2 → Hydrogen peroxide + NAD+ in the cytosol. NADH oxidase (EC 1.6.3.1, 1.6.3.3), encoded by k79_271_1 or k79_611_109 or (k79_339_43 and k79_339_44). Rhea 11264, 11265; KEGG R07171; MetaNetX MNXR102010.
- Farnesyl diphosphate + 4 Isopentenyl diphosphate → All-trans-Heptaprenyl diphosphate + 4 Diphosphate in the cytosol. Prenyl transferase, encoded by k79_719_75.
- 3-Phosphohydroxypyruvate + L-Glutamate ⇌ 2-Oxoglutarate + O-Phospho-L-serine in the cytosol. Phosphoserine aminotransferase, encoded by k79_884_85.
- H2O + O-Phospho-L-serine → Phosphate + L-Serine in the cytosol. O-phospho-L-serine phosphohydrolase, no gene assigned.
- L-Threonine → 2-Oxobutanoate + H+ + Ammonia in the cytosol. L-threonine deaminase, encoded by k79_842_15.
- 4-Methyl-2-oxopentanoate + L-Tyrosine ⇌ 3-(4-Hydroxyphenyl)pyruvate + L-Leucine in the cytosol. Aromatic amino acid aminotransferase tyrosine, encoded by k79_286_8.
- (S)-3-Methyl-2-oxopentanoate + L-Tyrosine ⇌ 3-(4-Hydroxyphenyl)pyruvate + L-Isoleucine in the cytosol. Aromatic amino acid aminotransferase tyrosine, encoded by k79_286_8.
- Phenylpyruvate + L-Tyrosine ⇌ 3-(4-Hydroxyphenyl)pyruvate + L-Phenylalanine in the cytosol. Aromatic amino acid aminotransferase tyrosine, encoded by k79_286_8.
- Indolepyruvate + L-Tyrosine ⇌ 3-(4-Hydroxyphenyl)pyruvate + L-Tryptophan in the cytosol. Aromatic amino acid aminotransferase tyrosine, encoded by k79_286_8.
- Indolepyruvate + L-Phenylalanine ⇌ Phenylpyruvate + L-Tryptophan in the cytosol. Aromatic amino acid aminotransferase phenylalanine, encoded by k79_286_8.
- 4-Methyl-2-oxopentanoate + L-Phenylalanine ⇌ L-Leucine + Phenylpyruvate in the cytosol. Aromatic amino acid aminotransferase phenylalanine, encoded by k79_286_8.
- 4-Methyl-2-oxopentanoate + L-Tryptophan ⇌ Indolepyruvate + L-Leucine in the cytosol. Aromatic amino acid aminotransferase tryptophan, encoded by k79_286_8.
- (S)-3-Methyl-2-oxopentanoate + L-Tryptophan ⇌ L-Isoleucine + Indolepyruvate in the cytosol. Aromatic amino acid aminotransferase tryptophan, encoded by k79_286_8.
- (S)-3-Methyl-2-oxopentanoate + L-Phenylalanine ⇌ L-Isoleucine + Phenylpyruvate in the cytosol. Aromatic amino acid aminotransferase phenylalanine, encoded by k79_286_8.